Purine metabolism in Campylobacter jejuni subsp. jejuni str. RM3420
Subsystem of 1340842.3 (emmamglass/PATHGENN), a genome-scale metabolic model of Campylobacter jejuni subsp. jejuni str. RM3420. It holds 69 reactions and 62 genes.
The model file names no subsystems; reactions are grouped by the subsystem or pathway that their identifiers have in BiGG, VMH, KEGG or MetaCyc, so a group may be only a fragment of its pathway.
Gene identifiers with a prefix, such as cjs:CJS3_0024, appear to be sequence matches in KEGG and can belong to other species.

1. 2'-Deoxyguanosine 5'-diphosphate:oxidized-thioredoxin (rxn30429_c), EC 1.17.4.1
   GDP + trdrd <=> dGDP + H2O + trdox  (cytosol)
   Genes: cjs:CJS3_0024 or cje:Cj0231c

2. Dgdp Phosphotransferase (rxn33383_c), EC 2.7.4.6
   ATP + dGDP <=> dGTP + ADP  (cytosol)
   Genes: cju:C8J_0309

3. dATP:pyruvate O2-phosphotransferase (rxn35430_c), EC 2.7.1.40
   Phosphoenolpyruvate + H+ + dGDP <=> Pyruvate + dGTP  (cytosol)
   Genes: cjj:CJJ81176_0415

4. GTP:pyruvate 2-O-phosphotransferase (rxn35442_c), EC 2.7.1.40
   GDP + Phosphoenolpyruvate + H+ <=> Pyruvate + GTP  (cytosol)
   Genes: cjj:CJJ81176_0415

5. dATP:pyruvate 2-O-phosphotransferase (rxn35439_c), EC 2.7.1.40
   Phosphoenolpyruvate + H+ + dADP <=> Pyruvate + dATP  (cytosol)
   Genes: cjj:CJJ81176_0415

6. Dadp Phosphotransferase (rxn31847_c), EC 2.7.4.6
   ATP + dADP <=> dATP + ADP  (cytosol)
   Genes: cju:C8J_0309

7. 2'-Deoxyguanosine 5'-triphosphate diphosphohydrolase (rxn32974_c), EC 3.6.1.-, 3.6.1.19
   H2O + dGTP => PPi + 2 H+ + dGMP  (cytosol)
   Genes: cje:Cj1374c

8. 2'-Deoxyguanosine 5'-monophosphate phosphohydrolase (rxn32378_c), EC 3.1.3.5
   dGMP + H2O => Deoxyguanosine + Phosphate  (cytosol)
   Genes: fsa:C5Q98_00870 or cje:Cj0293

9. Dgmp Phosphotransferase (rxn32939_c), EC 2.7.4.12, 2.7.4.8
   ATP + H+ + dGMP <=> ADP + dGDP  (cytosol)
   Genes: cjq:UC78_1128

10. 2'-Deoxyadenosine 5'-diphosphate:oxidized-thioredoxin (rxn30428_c), EC 1.17.4.1
   ADP + trdrd <=> dADP + H2O + trdox  (cytosol)
   Genes: cjs:CJS3_0024 or cje:Cj0231c

11. Atp:Damp Phosphotransferase (rxn32473_c), EC 2.7.4.11, 2.7.4.3
   ATP + H+ + dAMP <=> ADP + dADP  (cytosol)
   Genes: cjj:CJJ81176_0667

12. Amp Phosphoribohydrolase (rxn15018_c), EC 3.2.2.4
   AMP + H2O <=> alpha-D-Ribose 5-phosphate + Adenine  (cytosol)
   Genes: gni:GNIT_2476

13. ADENPRIBOSYLTRAN-RXN (rxn38024_c), EC 2.4.2.7, 2.4.2.8
   PRPP + Adenine => PPi + AMP + H+  (cytosol)
   Genes: syf:Synpcc7942_2454 or cjj:CJJ81176_0934

14. N-Ribosyladenine Ribohydrolase (rxn37586_c), EC 3.2.2.1, 3.2.2.7
   H2O + Adenosine <=> Adenine + beta-D-Ribofuranose  (cytosol)
   Genes: cln:UPTC3659_1553

15. Inosinase (rxn37600_c), EC 3.2.2.1, 3.2.2.2
   H2O + Inosine <=> HYXN + beta-D-Ribofuranose  (cytosol)
   Genes: cln:UPTC3659_1553

16. 5'-Inosinate phosphoribohydrolase (rxn00833_c), EC 3.2.2.12
   H2O + IMP <=> HYXN + ribose-5-phosphate  (cytosol)

17. Guanosine ribohydrolase (rxn15229_c), EC 3.2.2.1
   H2O + Guanosine <=> Guanine + beta-D-Ribofuranose  (cytosol)
   Genes: cln:UPTC3659_1553

18. Diphosphate 5-Phospho-Alpha-D-Ribosyltransferase (rxn32386_c), EC 2.4.2.22, 2.4.2.7, 2.4.2.8
   PRPP + Guanine => PPi + H+ + GMP  (cytosol)
   Genes: syf:Synpcc7942_2454 or cjj:CJJ81176_0934 or cje:Cj1370

19. 5'-AMP nucleotidase (rxn30908_c), EC 3.1.3.5
   GMP + H2O <=> Guanosine + Phosphate  (cytosol)
   Genes: cje:Cj0293

20. Guanylate Kinase (rxn32176_c), EC 2.7.4.8
   ATP + H+ + GMP <=> ADP + GDP  (cytosol)
   Genes: cjq:UC78_1128

21. 3.6.4.9-RXN (rxn38233_c), EC 3.6.1.15, 3.6.1.3, 3.6.1.5
   ATP + H2O => ADP + Phosphate + H+  (cytosol)
   Genes: csq:CSCA_1047 or aaxa:NCTC10138_00241 or cjj:CJJ81176_1176 or cjj:CJJ81176_1172

22. APS:ATP adenylyltransferase (rxn35431_c), EC 2.7.7.53
   APS + ATP => Sulfate + AppppA + H+  (cytosol)
   Genes: suli:C1J05_04215 or cjj:CJJ81176_0520

23. Bis(5'-Nucleosyl)-Tetraphosphatase (Symmetrical) (rxn35438_c), EC 3.6.1.41
   H2O + AppppA <=> 2 ADP  (cytosol)
   Genes: agu:AS4_07790

24. P1,P4-Bis(5'-Adenosyl)-Tetraphosphate Adenylohydrolase (rxn00133_c), EC 3.6.1.17, 3.6.1.61
   H2O + AppppA <=> ATP + AMP + H+  (cytosol)
   Genes: nox:C5F49_07400

25. ADP:ATP adenylyltransferase (rxn35428_c), EC 2.7.7.53
   ATP + ADP => Phosphate + H+ + AppppA  (cytosol)
   Genes: suli:C1J05_04215 or cjj:CJJ81176_0520

26. Sulfate Adenylyltransferase (rxn33490_c), EC 2.7.7.4
   PPi + APS => ATP + Sulfate  (cytosol)
   Genes: ccoo:ATE51_00696 or cjy:QZ67_01734 or hyt:HXX25_00180 or cad:Curi_c25190 or ahu:A6A40_03165 or bju:BJ6T_83700 or cjz:M635_02960 or taz:TREAZ_1731 or ccoi:YSU_00810 or pmob:HG718_01310

27. Adenylylsulfate Kinase (rxn27688_c), EC 2.7.1.25
   ATP + APS <=> 3-phosphoadenylylsulfate + ADP + H+  (cytosol)
   Genes: hyt:HXX25_00180 or cjz:M635_02970 or cad:Curi_c25190 or ahu:A6A40_03165 or bju:BJ6T_83700 or ave:Arcve_1017 or taz:TREAZ_1731 or pmob:HG718_01310

28. 5-carboxyamino-1-(5-phospho-D-ribosyl)imidazole carboxymutase (rxn05115_c), EC 5.4.99.18
   5'-Phosphoribosyl-4-carboxy-5-aminoimidazole => 5-phosphoribosyl-5-carboxyaminoimidazole + H+  (cytosol)
   Genes: cju:C8J_0669

29. Adenylate Cyclase, Nucleus (rxn35429_c), EC 4.6.1.1
   ATP => cAMP + PPi + H+  (cytosol)
   Genes: dto:TOL2_C40630 or lep:Lepto7376_4199 or fpf:DCC35_19885 or sulr:B649_05835 or len:LEP3755_10520 or ter:Tery_3412

30. Adenosine 3',5'-Phosphate 5'-Nucleotidohydrolase, Nucleus (rxn35432_c), EC 3.1.4.17, 3.1.4.53
   H2O + cAMP => AMP + H+  (cytosol)
   Genes: nbv:T478_0418

31. Guanylate Cyclase, Nucleus (rxn35443_c), EC 4.6.1.1, 4.6.1.2
   GTP => cGMP + PPi + H+  (cytosol)
   Genes: dto:TOL2_C40630 or lep:Lepto7376_4199 or fpf:DCC35_19885 or sulr:B649_05835 or len:LEP3755_10520 or ter:Tery_3412

32. 2'-Deoxyadenosine 5'-monophosphate phosphohydrolase (rxn33474_c), EC 3.1.3.5
   dAMP + H2O => Deoxyadenosine + Phosphate  (cytosol)
   Genes: fsa:C5Q98_00870 or cje:Cj0293

33. 5'-Nucleotidase (rxn31973_c), EC 3.1.3.5
   H2O + AMP => Adenosine + Phosphate  (cytosol)
   Genes: cje:Cj0293

34. Glutamine Ribosylpyrophosphate 5-Phosphate Amidotransferase (rxn28100_c), EC 2.4.2.14
   H2O + L-Glutamine + PRPP => 5-Phosphoribosylamine + PPi + L-Glutamate + H+  (cytosol)
   Genes: cje:Cj0196c

35. Phosphoribosylglycinamide Synthetase (rxn27916_c), EC 6.3.4.13
   ATP + Glycine + 5-Phosphoribosylamine => ADP + Phosphate + H+ + GAR  (cytosol)
   Genes: cju:C8J_1194

36. Phosphoribosylglycinamide Formyltransferase (rxn32750_c), EC 2.1.2.2
   10-Formyltetrahydrofolate + GAR <=> H+ + Tetrahydrofolate + N-Formyl-GAR  (cytosol)
   Genes: cjer:H730_01250

37. 10-Formyltetrahydrofolate:5'-phosphoribosyl-5-amino-4- (rxn27692_c), EC 2.1.2.3
   10-Formyltetrahydrofolate + AICAR <=> FAICAR + Tetrahydrofolate  (cytosol)
   Genes: cje:Cj0953c

38. IMP 1,2-hydrolase (decyclizing) (rxn30710_c), EC 2.1.2.3, 3.5.4.10
   FAICAR => H2O + IMP  (cytosol)
   Genes: cje:Cj0953c

39. IMP dehydrogenase (rxn27944_c), EC 1.1.1.205
   IMP + H2O + NAD <=> XMP + NADH + H+  (cytosol)
   Genes: cju:C8J_0999 or net:Neut_2250

40. Xanthosine 5'-Phosphate Phosphohydrolase (rxn33762_c), EC 3.1.3.5
   H2O + XMP => Xanthosine + Phosphate  (cytosol)
   Genes: cje:Cj0293

41. RXN0-363 (rxn32246_c), EC 3.2.2.1, 3.2.2.8
   H2O + Xanthosine <=> D-Ribose + XAN  (cytosol)
   Genes: cln:UPTC3659_1553

42. Xmp:Pyrophosphate Phosphoribosyltransferase (rxn33365_c), EC 2.4.2.22, 2.4.2.8
   XAN + PRPP => PPi + H+ + XMP  (cytosol)
   Genes: cje:Cj1370

43. Gmp Synthetase (rxn27919_c), EC 6.3.4.1, 6.3.5.2
   ATP + NH3 + XMP => PPi + AMP + 3 H+ + GMP  (cytosol)
   Genes: cjq:UC78_1200

44. GMP synthase (rxn38134_c), EC 6.3.5.2
   H2O + ATP + L-Glutamine + XMP => PPi + AMP + L-Glutamate + 3 H+ + GMP  (cytosol)
   Genes: cjq:UC78_1200

45. 5'-AMP nucleotidase (rxn30907_c), EC 3.1.3.5, 3.1.3.99
   H2O + IMP <=> Inosine + Phosphate  (cytosol)
   Genes: cje:Cj0293

46. ADENYLOSUCCINATE-SYNTHASE-RXN (rxn27686_c), EC 6.3.4.4
   GTP + L-Aspartate + IMP => Phosphate + GDP + 2 H+ + Adenylosuccinate  (cytosol)
   Genes: cjj:CJJ81176_1490

47. 6-N-(1,2-dicarboxyethyl)AMP AMP-lyase (rxn27708_c), EC 4.3.2.2
   Adenylosuccinate <=> AMP + Fumarate  (cytosol)
   Genes: cji:CJSA_0023 or cje:Cj1394

48. 6-N-(1,2-Dicarboxyethyl)Amp Amp-Lyase (rxn35698_c), EC 4.3.2.2
   SAICAR <=> Fumarate + AICAR  (cytosol)
   Genes: cji:CJSA_0023 or cje:Cj1394

49. Phosphoribosylformylglycinamidine Synthase (rxn32174_c), EC 6.3.5.3
   N-Formyl-GAR + H2O + ATP + L-Glutamine => 5'-Phosphoribosylformylglycinamidine + ADP + Phosphate + L-Glutamate + H+  (cytosol)
   Genes: tnr:Thena_1233 or phar:NCTC13077_01589

50. Phosphoribosylformylglycinamidine Cyclo-Ligase (rxn32851_c), EC 6.3.3.1
   ATP + 5'-Phosphoribosylformylglycinamidine <=> AIR + ADP + Phosphate + H+  (cytosol)
   Genes: cjj:CJJ81176_1514

51. 1-(5'-Phosphoribosyl)-5-Amino-4-Imidazolecarboxamide:Pyrophosphate Phosphoribosyltransferase (rxn03039_c), EC 2.4.2.7
   5-Amino-4-imidazolecarboxyamide + PRPP => AICAR + PPi + H+  (cytosol)
   Genes: syf:Synpcc7942_2454 or cjj:CJJ81176_0934

52. ATP:IDP phosphotransferase (rxn33573_c), EC 2.7.4.6
   IDP + ATP <=> ITP + ADP  (cytosol)
   Genes: cju:C8J_0309

53. Inosine 5'-triphosphate pyrophosphohydrolase (rxn32148_c), EC 3.6.1.-, 3.6.1.19, 3.6.1.8
   H2O + ITP => PPi + 2 H+ + IMP  (cytosol)
   Genes: cje:Cj1374c

54. ATP:ADP phosphatransferase (rxn14393_c)
   =>
   Genes: cju:C8J_0309 Closed in the default model.

55. Gdp Phosphotransferase (rxn33024_c), EC 2.7.4.6
   ATP + GDP <=> ADP + GTP  (cytosol)
   Genes: cju:C8J_0309

56. Atp:Didp Phosphotransferase (rxn02517_c), EC 2.7.4.6
   dIDP + ATP <=> dITP + ADP  (cytosol)
   Genes: cju:C8J_0309

57. 2'-Deoxyinosine-5'-triphosphate pyrophosphohydrolase (rxn02518_c), EC 3.6.1.-, 3.6.1.19
   H2O + dITP => dIMP + PPi + 2 H+  (cytosol)
   Genes: cje:Cj1374c

58. Hydroxyisourate Hydrolase (rxn35444_c), EC 3.5.2.17
   5-Hydroxyisourate + H2O <=> 5-Hydroxy-2-oxo-4-ureido-2,5-dihydro-1H-imidazole-5-carboxylate + H+  (cytosol)
   Genes: cje:Cj0715

59. P1,P4-Bis(5'-nucleosyl)-tetraphosphate nucleotidohydrolase (rxn02020_c), EC 3.6.1.17
   XppppX + H2O => XTP + H+ + XMP  (cytosol)
   Genes: nox:C5F49_07400

60. XTP pyrophosphohydrolase (rxn01962_c), EC 3.6.1.-, 3.6.1.19, 3.6.1.66
   XTP + H2O => PPi + 2 H+ + XMP  (cytosol)
   Genes: cje:Cj1374c

61. Bis(5'-Nucleosyl)-Tetraphosphatase (Asymmetrical) (rxn32324_c), EC 3.6.1.17
   GppppG + H2O => GTP + H+ + GMP  (cytosol)
   Genes: nox:C5F49_07400

62. Bis(5'-Adenosyl)-Triphosphatase (rxn35437_c), EC 3.6.1.29
   ApppA + H2O => ADP + AMP + H+  (cytosol)
   Genes: kba:A0U89_01885

63. Adp-Ribose Pyrophosphatase (rxn28560_c), EC 3.6.1.-, 3.6.1.13, 3.6.1.21
   ADPribose + H2O => AMP + 2 H+ + ribose-5-phosphate  (cytosol)
   Genes: fgi:OP10G_3799

64. Adenylokinase (rxn27685_c), EC 2.7.4.3
   ATP + AMP + H+ <=> 2 ADP  (cytosol)
   Genes: cjj:CJJ81176_0667

65. GTP diphosphohydrolase (diphosphate-forming) (rxn33568_c), EC 3.6.1.19, 3.6.1.8
   H2O + GTP => PPi + 2 H+ + GMP  (cytosol)
   Genes: cje:Cj1374c

66. Phosphoribosylaminoimidazole-Succinocarboxamide Synthetase (rxn37546_c), EC 6.3.2.6
   ATP + L-Aspartate + 5'-Phosphoribosyl-4-carboxy-5-aminoimidazole => ADP + Phosphate + 2 H+ + SAICAR  (cytosol)
   Genes: cjj:CJJ81176_0540

67. Gtp Diphosphokinase (rxn33193_c), EC 2.7.6.5
   ATP + GTP <=> AMP + 2 H+ + Guanosine 5'-triphosphate,3'-diphosphate  (cytosol)
   Genes: cju:C8J_1216

68. Guanosine-5'-Triphosphate,3'-Diphosphate Pyrophosphatase (rxn33412_c), EC 3.6.1.11, 3.6.1.40
   Guanosine 5'-triphosphate,3'-diphosphate + H2O => Guanosine 3',5'-bis(diphosphate) + Phosphate + H+  (cytosol)
   Genes: cje:Cj0353c or cjj:CJJ81176_1251

69. Guanosine-3',5'-bis(diphosphate) 3'-pyrophosphohydrolase (rxn33062_c), EC 3.1.7.2
   H2O + Guanosine 3',5'-bis(diphosphate) => PPi + GDP  (cytosol)
   Genes: cju:C8J_1216